A KEGG organism pathway
Organism: Perognathus longimembris pacificus (Pacific pocket mouse) (Eukaryotes > Animals > Mammals > Rodents)
Projected from a reference pathway through KEGG orthologs, so not all of it need apply to this organism.

[Reaction sequence 1]
(1) Palmitoyl-CoA => trans-Hexadec-2-enoyl-CoA. Palmitoyl-CoA + FAD <=> trans-Hexadec-2-enoyl-CoA + FADH2 (R01279, EC 1.3.3.6, 1.3.8.7, 1.3.8.8, 1.3.8.9). Catalysed by acyl-CoA oxidase: Acox3 (125364772), Acox1 (125366035); acyl-CoA dehydrogenase: Acadm (125355313); long-chain-acyl-CoA dehydrogenase: Acadl (125350340); very long chain acyl-CoA dehydrogenase: Acadvl (125365206).
(2) trans-Hexadec-2-enoyl-CoA <=> (S)-3-Hydroxyhexadecanoyl-CoA. (S)-3-Hydroxyhexadecanoyl-CoA <=> trans-Hexadec-2-enoyl-CoA + H2O (R04738, EC 4.2.1.17). Catalysed by enoyl-CoA hydratase: Echs1 (125345923); enoyl-CoA hydratase / 3-hydroxyacyl-CoA dehydrogenase / 3,2-trans-enoyl-CoA isomerase: 125351917; enoyl-CoA hydratase / long-chain 3-hydroxyacyl-CoA dehydrogenase: Hadha (125356661).
(3) (S)-3-Hydroxyhexadecanoyl-CoA <=> 3-Oxopalmitoyl-CoA. (S)-3-Hydroxyhexadecanoyl-CoA + NAD+ <=> 3-Oxopalmitoyl-CoA + NADH + H+ (R04737, EC 1.1.1.211, 1.1.1.35). Catalysed by 3-hydroxyacyl-CoA dehydrogenase: Hadh (125341375); enoyl-CoA hydratase / 3-hydroxyacyl-CoA dehydrogenase / 3,2-trans-enoyl-CoA isomerase: 125351917; enoyl-CoA hydratase / long-chain 3-hydroxyacyl-CoA dehydrogenase: Hadha.
(4) 3-Oxopalmitoyl-CoA <=> Tetradecanoyl-CoA + Acetyl-CoA. Tetradecanoyl-CoA + Acetyl-CoA <=> CoA + 3-Oxopalmitoyl-CoA (R03991, EC 2.3.1.16). Catalysed by acetyl-CoA acyltransferase 2: Acaa2 (125364172); acetyl-CoA acyltransferase: Hadhb (125356662); acetyl-CoA acyltransferase 1: Acaa1 (125342410), 125345115.
(5) Tetradecanoyl-CoA => trans-Tetradec-2-enoyl-CoA. Tetradecanoyl-CoA + FAD <=> trans-Tetradec-2-enoyl-CoA + FADH2 (R03990, EC 1.3.3.6, 1.3.8.7, 1.3.8.8, 1.3.8.9). Catalysed by acyl-CoA oxidase: Acox3, Acox1; acyl-CoA dehydrogenase: Acadm; long-chain-acyl-CoA dehydrogenase: Acadl; very long chain acyl-CoA dehydrogenase: Acadvl.
(6) trans-Tetradec-2-enoyl-CoA <=> (S)-3-Hydroxytetradecanoyl-CoA. (S)-3-Hydroxytetradecanoyl-CoA <=> trans-Tetradec-2-enoyl-CoA + H2O (R04740, EC 4.2.1.17). Catalysed by enoyl-CoA hydratase: Echs1; enoyl-CoA hydratase / 3-hydroxyacyl-CoA dehydrogenase / 3,2-trans-enoyl-CoA isomerase: 125351917; enoyl-CoA hydratase / long-chain 3-hydroxyacyl-CoA dehydrogenase: Hadha.
(7) (S)-3-Hydroxytetradecanoyl-CoA <=> 3-Oxotetradecanoyl-CoA. (S)-3-Hydroxytetradecanoyl-CoA + NAD+ <=> 3-Oxotetradecanoyl-CoA + NADH (R04739, EC 1.1.1.211, 1.1.1.35). Catalysed by 3-hydroxyacyl-CoA dehydrogenase: Hadh; enoyl-CoA hydratase / 3-hydroxyacyl-CoA dehydrogenase / 3,2-trans-enoyl-CoA isomerase: 125351917; enoyl-CoA hydratase / long-chain 3-hydroxyacyl-CoA dehydrogenase: Hadha.
(8) 3-Oxotetradecanoyl-CoA <=> Lauroyl-CoA + Acetyl-CoA. Lauroyl-CoA + Acetyl-CoA <=> CoA + 3-Oxotetradecanoyl-CoA (R03858, EC 2.3.1.16). Catalysed by acetyl-CoA acyltransferase 2: Acaa2; acetyl-CoA acyltransferase: Hadhb; acetyl-CoA acyltransferase 1: Acaa1, 125345115.
(9) Lauroyl-CoA => 2-trans-Dodecenoyl-CoA. Lauroyl-CoA + FAD <=> 2-trans-Dodecenoyl-CoA + FADH2 (R03857, EC 1.3.3.6, 1.3.8.7, 1.3.8.8). Catalysed by acyl-CoA oxidase: Acox3, Acox1; acyl-CoA dehydrogenase: Acadm; long-chain-acyl-CoA dehydrogenase: Acadl.
(10) 2-trans-Dodecenoyl-CoA <=> (S)-3-Hydroxydodecanoyl-CoA. (S)-3-Hydroxydodecanoyl-CoA <=> 2-trans-Dodecenoyl-CoA + H2O (R04170, EC 4.2.1.17). Catalysed by enoyl-CoA hydratase: Echs1; enoyl-CoA hydratase / 3-hydroxyacyl-CoA dehydrogenase / 3,2-trans-enoyl-CoA isomerase: 125351917; enoyl-CoA hydratase / long-chain 3-hydroxyacyl-CoA dehydrogenase: Hadha.
(11) (S)-3-Hydroxydodecanoyl-CoA <=> 3-Oxododecanoyl-CoA. (S)-3-Hydroxydodecanoyl-CoA + NAD+ <=> 3-Oxododecanoyl-CoA + NADH + H+ (R04741, EC 1.1.1.211, 1.1.1.35). Catalysed by 3-hydroxyacyl-CoA dehydrogenase: Hadh; enoyl-CoA hydratase / 3-hydroxyacyl-CoA dehydrogenase / 3,2-trans-enoyl-CoA isomerase: 125351917; enoyl-CoA hydratase / long-chain 3-hydroxyacyl-CoA dehydrogenase: Hadha.
(12) 3-Oxododecanoyl-CoA <=> Decanoyl-CoA + Acetyl-CoA. Decanoyl-CoA + Acetyl-CoA <=> CoA + 3-Oxododecanoyl-CoA (R04742, EC 2.3.1.16). Catalysed by acetyl-CoA acyltransferase 2: Acaa2; acetyl-CoA acyltransferase: Hadhb; acetyl-CoA acyltransferase 1: Acaa1, 125345115.
(13) Decanoyl-CoA => trans-Dec-2-enoyl-CoA. Decanoyl-CoA + FAD <=> trans-Dec-2-enoyl-CoA + FADH2 (R04754, EC 1.3.3.6, 1.3.8.7, 1.3.8.8). Catalysed by acyl-CoA oxidase: Acox3, Acox1; acyl-CoA dehydrogenase: Acadm; long-chain-acyl-CoA dehydrogenase: Acadl.
(14) trans-Dec-2-enoyl-CoA <=> (S)-Hydroxydecanoyl-CoA. (S)-Hydroxydecanoyl-CoA <=> trans-Dec-2-enoyl-CoA + H2O (R04744, EC 4.2.1.17). Catalysed by enoyl-CoA hydratase: Echs1; enoyl-CoA hydratase / 3-hydroxyacyl-CoA dehydrogenase / 3,2-trans-enoyl-CoA isomerase: 125351917; enoyl-CoA hydratase / long-chain 3-hydroxyacyl-CoA dehydrogenase: Hadha.
(15) (S)-Hydroxydecanoyl-CoA <=> 3-Oxodecanoyl-CoA. (S)-Hydroxydecanoyl-CoA + NAD+ <=> 3-Oxodecanoyl-CoA + NADH + H+ (R04743, EC 1.1.1.211, 1.1.1.35). Catalysed by 3-hydroxyacyl-CoA dehydrogenase: Hadh; enoyl-CoA hydratase / 3-hydroxyacyl-CoA dehydrogenase / 3,2-trans-enoyl-CoA isomerase: 125351917; enoyl-CoA hydratase / long-chain 3-hydroxyacyl-CoA dehydrogenase: Hadha.
(16) 3-Oxodecanoyl-CoA <=> Octanoyl-CoA + Acetyl-CoA. Octanoyl-CoA + Acetyl-CoA <=> CoA + 3-Oxodecanoyl-CoA (R03778, EC 2.3.1.16). Catalysed by acetyl-CoA acyltransferase 2: Acaa2; acetyl-CoA acyltransferase: Hadhb; acetyl-CoA acyltransferase 1: Acaa1, 125345115.
(17) Octanoyl-CoA => trans-Oct-2-enoyl-CoA. Octanoyl-CoA + FAD <=> trans-Oct-2-enoyl-CoA + FADH2 (R03777, EC 1.3.3.6, 1.3.8.7, 1.3.8.8). Catalysed by acyl-CoA oxidase: Acox3, Acox1; acyl-CoA dehydrogenase: Acadm; long-chain-acyl-CoA dehydrogenase: Acadl.
(18) trans-Oct-2-enoyl-CoA <=> (S)-3-Hydroxyoctanoyl-CoA. (S)-3-Hydroxyoctanoyl-CoA <=> trans-Oct-2-enoyl-CoA + H2O (R04746, EC 4.2.1.17). Catalysed by enoyl-CoA hydratase: Echs1; enoyl-CoA hydratase / 3-hydroxyacyl-CoA dehydrogenase / 3,2-trans-enoyl-CoA isomerase: 125351917; enoyl-CoA hydratase / long-chain 3-hydroxyacyl-CoA dehydrogenase: Hadha.
(19) (S)-3-Hydroxyoctanoyl-CoA <=> 3-Oxooctanoyl-CoA. (S)-3-Hydroxyoctanoyl-CoA + NAD+ <=> 3-Oxooctanoyl-CoA + NADH + H+ (R04745, EC 1.1.1.211, 1.1.1.35). Catalysed by 3-hydroxyacyl-CoA dehydrogenase: Hadh; enoyl-CoA hydratase / 3-hydroxyacyl-CoA dehydrogenase / 3,2-trans-enoyl-CoA isomerase: 125351917; enoyl-CoA hydratase / long-chain 3-hydroxyacyl-CoA dehydrogenase: Hadha.
(20) 3-Oxooctanoyl-CoA <=> Hexanoyl-CoA + Acetyl-CoA. Hexanoyl-CoA + Acetyl-CoA <=> CoA + 3-Oxooctanoyl-CoA (R04747, EC 2.3.1.16). Catalysed by acetyl-CoA acyltransferase 2: Acaa2; acetyl-CoA acyltransferase: Hadhb; acetyl-CoA acyltransferase 1: Acaa1, 125345115.
(21) Hexanoyl-CoA => trans-Hex-2-enoyl-CoA. Hexanoyl-CoA + FAD <=> trans-Hex-2-enoyl-CoA + FADH2 (R04751, EC 1.3.3.6, 1.3.8.1, 1.3.8.5, 1.3.8.7, 1.3.8.8). Catalysed by acyl-CoA oxidase: Acox3, Acox1; butyryl-CoA dehydrogenase: Acads (125349047); acyl-CoA dehydrogenase: Acadm; long-chain-acyl-CoA dehydrogenase: Acadl; short-chain 2-methylacyl-CoA dehydrogenase: Acadsb (125345971).
(22) trans-Hex-2-enoyl-CoA <=> (S)-Hydroxyhexanoyl-CoA. (S)-Hydroxyhexanoyl-CoA <=> trans-Hex-2-enoyl-CoA + H2O (R04749, EC 4.2.1.17). Catalysed by enoyl-CoA hydratase: Echs1; enoyl-CoA hydratase / 3-hydroxyacyl-CoA dehydrogenase / 3,2-trans-enoyl-CoA isomerase: 125351917; enoyl-CoA hydratase / long-chain 3-hydroxyacyl-CoA dehydrogenase: Hadha.
(23) (S)-Hydroxyhexanoyl-CoA <=> 3-Oxohexanoyl-CoA. (S)-Hydroxyhexanoyl-CoA + NAD+ <=> 3-Oxohexanoyl-CoA + NADH + H+ (R04748, EC 1.1.1.211, 1.1.1.35). Catalysed by 3-hydroxyacyl-CoA dehydrogenase: Hadh; enoyl-CoA hydratase / 3-hydroxyacyl-CoA dehydrogenase / 3,2-trans-enoyl-CoA isomerase: 125351917; enoyl-CoA hydratase / long-chain 3-hydroxyacyl-CoA dehydrogenase: Hadha.
(24) 3-Oxohexanoyl-CoA <=> Butanoyl-CoA + Acetyl-CoA. Acetyl-CoA + Butanoyl-CoA <=> CoA + 3-Oxohexanoyl-CoA (R01177, EC 2.3.1.16, 2.3.1.9). Catalysed by acetyl-CoA C-acetyltransferase: Acat1 (125349553), 125357459, 125357460; acetyl-CoA acyltransferase 2: Acaa2; acetyl-CoA acyltransferase: Hadhb; acetyl-CoA acyltransferase 1: Acaa1, 125345115.
(25) Butanoyl-CoA <=> Crotonoyl-CoA. Butanoyl-CoA + FAD <=> FADH2 + Crotonoyl-CoA (R01175, EC 1.3.3.6, 1.3.8.1, 1.3.8.7). Catalysed by acyl-CoA oxidase: Acox3, Acox1; butyryl-CoA dehydrogenase: Acads; acyl-CoA dehydrogenase: Acadm; short-chain 2-methylacyl-CoA dehydrogenase: Acadsb.
(26) Crotonoyl-CoA <=> (S)-3-Hydroxybutanoyl-CoA. (S)-3-Hydroxybutanoyl-CoA <=> Crotonoyl-CoA + H2O (R03026, EC 4.2.1.17). Catalysed by enoyl-CoA hydratase: Echs1; enoyl-CoA hydratase / 3-hydroxyacyl-CoA dehydrogenase / 3,2-trans-enoyl-CoA isomerase: 125351917; enoyl-CoA hydratase / long-chain 3-hydroxyacyl-CoA dehydrogenase: Hadha.
(27) (S)-3-Hydroxybutanoyl-CoA <=> Acetoacetyl-CoA. (S)-3-Hydroxybutanoyl-CoA + NAD+ <=> Acetoacetyl-CoA + NADH + H+ (R01975, EC 1.1.1.35). Catalysed by 3-hydroxyacyl-CoA dehydrogenase: Hadh; enoyl-CoA hydratase / 3-hydroxyacyl-CoA dehydrogenase / 3,2-trans-enoyl-CoA isomerase: 125351917.
(28) Acetoacetyl-CoA <=> Acetyl-CoA. 2 Acetyl-CoA <=> CoA + Acetoacetyl-CoA (R00238, EC 2.3.1.16, 2.3.1.9). Catalysed by acetyl-CoA C-acetyltransferase: Acat1, 125357459, 125357460; acetyl-CoA acyltransferase 2: Acaa2; acetyl-CoA acyltransferase: Hadhb; acetyl-CoA acyltransferase 1: Acaa1, 125345115.

[Reaction sequence 2]
(1) Acyl-CoA + Acetyl-CoA => 3-Oxoacyl-CoA. Acyl-CoA + Acetyl-CoA <=> CoA + 3-Oxoacyl-CoA (R00391, EC 2.3.1.16). Catalysed by acetyl-CoA acyltransferase 2: Acaa2; acetyl-CoA acyltransferase: Hadhb.
(2) 3-Oxoacyl-CoA => (3S)-3-Hydroxyacyl-CoA. (3S)-3-Hydroxyacyl-CoA + NAD+ <=> 3-Oxoacyl-CoA + NADH + H+ (R01778, EC 1.1.1.211, 1.1.1.35). Catalysed by 3-hydroxyacyl-CoA dehydrogenase: Hadh; enoyl-CoA hydratase / long-chain 3-hydroxyacyl-CoA dehydrogenase: Hadha.
(3) (3S)-3-Hydroxyacyl-CoA => trans-2,3-Dehydroacyl-CoA. (3S)-3-Hydroxyacyl-CoA <=> trans-2,3-Dehydroacyl-CoA + H2O (R02685, EC 4.2.1.17). Catalysed by enoyl-CoA hydratase: Echs1; enoyl-CoA hydratase / long-chain 3-hydroxyacyl-CoA dehydrogenase: Hadha.
(4) trans-2,3-Dehydroacyl-CoA => Acyl-CoA. Acyl-CoA + NADP+ <=> trans-2,3-Dehydroacyl-CoA + NADPH + H+ (R07162, EC 1.3.1.38). Catalysed by mitochondrial enoyl-[acyl-carrier protein] reductase / trans-2-enoyl-CoA reductase: Mecr (125354822).
(5) From the substrate of step 1: Butanoyl-CoA + Acetyl-CoA <=> 3-Oxohexanoyl-CoA. Reaction R01177 (Acat1, 125357459, 125357460, Acaa2, Hadhb, Acaa1, 125345115), as in step 24 of reaction sequence 1.
(6) 3-Oxohexanoyl-CoA <=> (S)-Hydroxyhexanoyl-CoA. Reaction R04748 (Hadh, 125351917, Hadha), as in step 23 of reaction sequence 1.
(7) (S)-Hydroxyhexanoyl-CoA <=> trans-Hex-2-enoyl-CoA. Reaction R04749 (Echs1, 125351917, Hadha), as in step 22 of reaction sequence 1.
(8) trans-Hex-2-enoyl-CoA => Hexanoyl-CoA. trans-Hex-2-enoyl-CoA + NADPH + H+ <=> Hexanoyl-CoA + NADP+ (R06985, EC 1.3.1.38). Catalysed by mitochondrial enoyl-[acyl-carrier protein] reductase / trans-2-enoyl-CoA reductase: Mecr.
(9) Hexanoyl-CoA + Acetyl-CoA <=> 3-Oxooctanoyl-CoA. Reaction R04747 (Acaa2, Hadhb, Acaa1, 125345115), as in step 20 of reaction sequence 1.
(10) 3-Oxooctanoyl-CoA <=> (S)-3-Hydroxyoctanoyl-CoA. Reaction R04745 (Hadh, 125351917, Hadha), as in step 19 of reaction sequence 1.
(11) (S)-3-Hydroxyoctanoyl-CoA <=> trans-Oct-2-enoyl-CoA. Reaction R04746 (Echs1, 125351917, Hadha), as in step 18 of reaction sequence 1.
(12) trans-Oct-2-enoyl-CoA => Octanoyl-CoA. Octanoyl-CoA + NADP+ <=> trans-Oct-2-enoyl-CoA + NADPH + H+ (R03776, EC 1.3.1.38). Catalysed by mitochondrial enoyl-[acyl-carrier protein] reductase / trans-2-enoyl-CoA reductase: Mecr.
(13) Octanoyl-CoA + Acetyl-CoA <=> 3-Oxodecanoyl-CoA. Reaction R03778 (Acaa2, Hadhb, Acaa1, 125345115), as in step 16 of reaction sequence 1.
(14) 3-Oxodecanoyl-CoA <=> (S)-Hydroxydecanoyl-CoA. Reaction R04743 (Hadh, 125351917, Hadha), as in step 15 of reaction sequence 1.
(15) (S)-Hydroxydecanoyl-CoA <=> trans-Dec-2-enoyl-CoA. Reaction R04744 (Echs1, 125351917, Hadha), as in step 14 of reaction sequence 1.
(16) trans-Dec-2-enoyl-CoA => Decanoyl-CoA. Decanoyl-CoA + NADP+ <=> trans-Dec-2-enoyl-CoA + NADPH + H+ (R04753, EC 1.3.1.38). Catalysed by mitochondrial enoyl-[acyl-carrier protein] reductase / trans-2-enoyl-CoA reductase: Mecr.
(17) Decanoyl-CoA + Acetyl-CoA <=> 3-Oxododecanoyl-CoA. Reaction R04742 (Acaa2, Hadhb, Acaa1, 125345115), as in step 12 of reaction sequence 1.
(18) 3-Oxododecanoyl-CoA <=> (S)-3-Hydroxydodecanoyl-CoA. Reaction R04741 (Hadh, 125351917, Hadha), as in step 11 of reaction sequence 1.
(19) (S)-3-Hydroxydodecanoyl-CoA <=> 2-trans-Dodecenoyl-CoA. Reaction R04170 (Echs1, 125351917, Hadha), as in step 10 of reaction sequence 1.
(20) 2-trans-Dodecenoyl-CoA => Lauroyl-CoA. Lauroyl-CoA + NADP+ <=> 2-trans-Dodecenoyl-CoA + NADPH + H+ (R03856, EC 1.3.1.38). Catalysed by mitochondrial enoyl-[acyl-carrier protein] reductase / trans-2-enoyl-CoA reductase: Mecr.
(21) Lauroyl-CoA + Acetyl-CoA <=> 3-Oxotetradecanoyl-CoA. Reaction R03858 (Acaa2, Hadhb, Acaa1, 125345115), as in step 8 of reaction sequence 1.
(22) 3-Oxotetradecanoyl-CoA <=> (S)-3-Hydroxytetradecanoyl-CoA. Reaction R04739 (Hadh, 125351917, Hadha), as in step 7 of reaction sequence 1.
(23) (S)-3-Hydroxytetradecanoyl-CoA <=> trans-Tetradec-2-enoyl-CoA. Reaction R04740 (Echs1, 125351917, Hadha), as in step 6 of reaction sequence 1.
(24) trans-Tetradec-2-enoyl-CoA => Tetradecanoyl-CoA. Tetradecanoyl-CoA + NADP+ <=> trans-Tetradec-2-enoyl-CoA + NADPH + H+ (R03989, EC 1.3.1.38). Catalysed by mitochondrial enoyl-[acyl-carrier protein] reductase / trans-2-enoyl-CoA reductase: Mecr.
(25) Tetradecanoyl-CoA + Acetyl-CoA <=> 3-Oxopalmitoyl-CoA. Reaction R03991 (Acaa2, Hadhb, Acaa1, 125345115), as in step 4 of reaction sequence 1.
(26) 3-Oxopalmitoyl-CoA <=> (S)-3-Hydroxyhexadecanoyl-CoA. Reaction R04737 (Hadh, 125351917, Hadha), as in step 3 of reaction sequence 1.
(27) (S)-3-Hydroxyhexadecanoyl-CoA <=> trans-Hexadec-2-enoyl-CoA. Reaction R04738 (Echs1, 125351917, Hadha), as in step 2 of reaction sequence 1.
(28) trans-Hexadec-2-enoyl-CoA => Palmitoyl-CoA. Palmitoyl-CoA + NADP+ <=> trans-Hexadec-2-enoyl-CoA + NADPH + H+ (R01278, EC 1.3.1.38). Catalysed by mitochondrial enoyl-[acyl-carrier protein] reductase / trans-2-enoyl-CoA reductase: Mecr.

[Reaction sequence 3]
(1) (6Z,9Z,12Z,15Z,18Z,21Z)-Tetracosahexaenoyl-CoA => (2E,6Z,9Z,12Z,15Z,18Z,21Z)-Tetracosaheptaenoyl-CoA. (6Z,9Z,12Z,15Z,18Z,21Z)-Tetracosahexaenoyl-CoA + Oxygen <=> (2E,6Z,9Z,12Z,15Z,18Z,21Z)-Tetracosaheptaenoyl-CoA + Hydrogen peroxide (R07934, EC 1.3.3.6). Catalysed by acyl-CoA oxidase: Acox3, Acox1.
(2) (2E,6Z,9Z,12Z,15Z,18Z,21Z)-Tetracosaheptaenoyl-CoA => (3R,6Z,9Z,12Z,15Z,18Z,21Z)-3-Hydroxytetracosahexaenoyl-CoA. (3R,6Z,9Z,12Z,15Z,18Z,21Z)-3-Hydroxytetracosahexaenoyl-CoA <=> (2E,6Z,9Z,12Z,15Z,18Z,21Z)-Tetracosaheptaenoyl-CoA + H2O (R07935, EC 4.2.1.119). Catalysed by (3R)-3-hydroxyacyl-CoA dehydrogenase / 3a,7a,12a-trihydroxy-5b-cholest-24-enoyl-CoA hydratase / enoyl-CoA hydratase 2: Hsd17b4 (125341824).
(3) (3R,6Z,9Z,12Z,15Z,18Z,21Z)-3-Hydroxytetracosahexaenoyl-CoA => (6Z,9Z,12Z,15Z,18Z,21Z)-3-Oxotetracosahexaenoyl-CoA. (3R,6Z,9Z,12Z,15Z,18Z,21Z)-3-Hydroxytetracosahexaenoyl-CoA + NAD+ <=> (6Z,9Z,12Z,15Z,18Z,21Z)-3-Oxotetracosahexaenoyl-CoA + NADH + H+ (R07936, EC 1.1.1.-). Catalysed by (3R)-3-hydroxyacyl-CoA dehydrogenase / 3a,7a,12a-trihydroxy-5b-cholest-24-enoyl-CoA hydratase / enoyl-CoA hydratase 2: Hsd17b4.
(4) (6Z,9Z,12Z,15Z,18Z,21Z)-3-Oxotetracosahexaenoyl-CoA => (4Z,7Z,10Z,13Z,16Z,19Z)-Docosahexaenoyl-CoA. (4Z,7Z,10Z,13Z,16Z,19Z)-Docosahexaenoyl-CoA + Acetyl-CoA <=> CoA + (6Z,9Z,12Z,15Z,18Z,21Z)-3-Oxotetracosahexaenoyl-CoA (R07937, EC 2.3.1.16, 2.3.1.176). Catalysed by acetyl-CoA acyltransferase 1: Acaa1, 125345115; sterol carrier protein 2: Scp2 (125355169).
(5) New starting compound: (6Z,9Z,12Z,15Z,18Z)-Tetracosapentaenoyl-CoA => (2E,6Z,9Z,12Z,15Z,18Z)-Tetracosahexaenoyl-CoA. (6Z,9Z,12Z,15Z,18Z)-Tetracosapentaenoyl-CoA + Oxygen <=> (2E,6Z,9Z,12Z,15Z,18Z)-Tetracosahexaenoyl-CoA + Hydrogen peroxide (R07950, EC 1.3.3.6). Catalysed by acyl-CoA oxidase: Acox3, Acox1.
(6) (2E,6Z,9Z,12Z,15Z,18Z)-Tetracosahexaenoyl-CoA => (3R,6Z,9Z,12Z,15Z,18Z)-3-Hydroxytetracosapentaenoyl-CoA. (3R,6Z,9Z,12Z,15Z,18Z)-3-Hydroxytetracosapentaenoyl-CoA <=> (2E,6Z,9Z,12Z,15Z,18Z)-Tetracosahexaenoyl-CoA + H2O (R07951, EC 4.2.1.119). Catalysed by (3R)-3-hydroxyacyl-CoA dehydrogenase / 3a,7a,12a-trihydroxy-5b-cholest-24-enoyl-CoA hydratase / enoyl-CoA hydratase 2: Hsd17b4.
(7) (3R,6Z,9Z,12Z,15Z,18Z)-3-Hydroxytetracosapentaenoyl-CoA => (6Z,9Z,12Z,15Z,18Z)-3-Oxotetracosapentaenoyl-CoA. (3R,6Z,9Z,12Z,15Z,18Z)-3-Hydroxytetracosapentaenoyl-CoA + NAD+ <=> (6Z,9Z,12Z,15Z,18Z)-3-Oxotetracosapentaenoyl-CoA + NADH + H+ (R07952, EC 1.1.1.-). Catalysed by (3R)-3-hydroxyacyl-CoA dehydrogenase / 3a,7a,12a-trihydroxy-5b-cholest-24-enoyl-CoA hydratase / enoyl-CoA hydratase 2: Hsd17b4.
(8) (6Z,9Z,12Z,15Z,18Z)-3-Oxotetracosapentaenoyl-CoA => (4Z,7Z,10Z,13Z,16Z)-Docosapentaenoyl-CoA. (4Z,7Z,10Z,13Z,16Z)-Docosapentaenoyl-CoA + Acetyl-CoA <=> CoA + (6Z,9Z,12Z,15Z,18Z)-3-Oxotetracosapentaenoyl-CoA (R07953, EC 2.3.1.16, 2.3.1.176). Catalysed by acetyl-CoA acyltransferase 1: Acaa1, 125345115; sterol carrier protein 2: Scp2.

[Reaction sequence 4 (genes listed for only part of it)]
(1) Acetyl-CoA => Malonyl-CoA. ATP + Acetyl-CoA + HCO3- <=> ADP + Orthophosphate + Malonyl-CoA (R00742, EC 6.4.1.2). Catalysed by acetyl-CoA carboxylase / biotin carboxylase 1: Acaca (125365198).
(2) Malonyl-CoA => Malonyl-[acyl-carrier protein]. Malonyl-CoA + Acyl-carrier protein <=> CoA + Malonyl-[acyl-carrier protein] (R01626, EC 2.3.1.39). Catalysed by [acyl-carrier-protein] S-malonyltransferase: Mcat (125347104).
(3) From the substrate of step 1: Acetyl-CoA => Acetyl-[acyl-carrier protein]. Reaction R01624. No gene is listed for this step.
(4) Acetyl-[acyl-carrier protein] + Malonyl-[acyl-carrier protein] => Acetoacetyl-[acp]. Acetyl-[acyl-carrier protein] + Malonyl-[acyl-carrier protein] <=> Acetoacetyl-[acp] + CO2 + Acyl-carrier protein (R04355, EC 2.3.1.179). Catalysed by 3-oxoacyl-[acyl-carrier-protein] synthase II: Oxsm (125358668).

[Further reactions]
Acetoacetyl-[acp] => (3R)-3-Hydroxybutanoyl-[acyl-carrier protein]. (3R)-3-Hydroxybutanoyl-[acyl-carrier protein] + NADP+ <=> Acetoacetyl-[acp] + NADPH + H+ (R04533, EC 1.1.1.-). Catalysed by carbonyl reductase 4 / 3-oxoacyl-[acyl-carrier protein] reductase beta subunit: Cbr4 (125339451).
(3R)-3-Hydroxybutanoyl-[acyl-carrier protein] => But-2-enoyl-[acyl-carrier protein]. (3R)-3-Hydroxybutanoyl-[acyl-carrier protein] <=> But-2-enoyl-[acyl-carrier protein] + H2O (R04428, EC 4.2.1.-). Catalysed by 3-hydroxyacyl-thioester dehydratase, animal type: Htd2 (125358688).
But-2-enoyl-[acyl-carrier protein] => Butyryl-[acp]. Butyryl-[acp] + NADP+ <=> But-2-enoyl-[acyl-carrier protein] + NADPH + H+ (R04430, EC 1.3.1.-). Catalysed by mitochondrial enoyl-[acyl-carrier protein] reductase / trans-2-enoyl-CoA reductase: Mecr.
Butyryl-[acp] + Malonyl-[acyl-carrier protein] => 3-Oxohexanoyl-[acp]. Butyryl-[acp] + Malonyl-[acyl-carrier protein] <=> 3-Oxohexanoyl-[acp] + CO2 + Acyl-carrier protein (R04952, EC 2.3.1.179). Catalysed by 3-oxoacyl-[acyl-carrier-protein] synthase II: Oxsm.
3-Oxohexanoyl-[acp] => (3R)-3-Hydroxyhexanoyl-[acyl-carrier protein]. (3R)-3-Hydroxyhexanoyl-[acyl-carrier protein] + NADP+ <=> 3-Oxohexanoyl-[acp] + NADPH + H+ (R04953, EC 1.1.1.-). Catalysed by carbonyl reductase 4 / 3-oxoacyl-[acyl-carrier protein] reductase beta subunit: Cbr4.
(3R)-3-Hydroxyhexanoyl-[acyl-carrier protein] => trans-Hex-2-enoyl-[acp]. (3R)-3-Hydroxyhexanoyl-[acyl-carrier protein] <=> trans-Hex-2-enoyl-[acp] + H2O (R04954, EC 4.2.1.-). Catalysed by 3-hydroxyacyl-thioester dehydratase, animal type: Htd2.
trans-Hex-2-enoyl-[acp] => Hexanoyl-[acp]. Hexanoyl-[acp] + NADP+ <=> trans-Hex-2-enoyl-[acp] + NADPH + H+ (R04956, EC 1.3.1.-). Catalysed by mitochondrial enoyl-[acyl-carrier protein] reductase / trans-2-enoyl-CoA reductase: Mecr.
Hexanoyl-[acp] + Malonyl-[acyl-carrier protein] => 3-Oxooctanoyl-[acp]. Hexanoyl-[acp] + Malonyl-[acyl-carrier protein] <=> 3-Oxooctanoyl-[acp] + CO2 + Acyl-carrier protein (R04957, EC 2.3.1.179). Catalysed by 3-oxoacyl-[acyl-carrier-protein] synthase II: Oxsm.
3-Oxooctanoyl-[acp] => (3R)-3-Hydroxyoctanoyl-[acyl-carrier protein]. (3R)-3-Hydroxyoctanoyl-[acyl-carrier protein] + NADP+ <=> 3-Oxooctanoyl-[acp] + NADPH + H+ (R04536, EC 1.1.1.-). Catalysed by carbonyl reductase 4 / 3-oxoacyl-[acyl-carrier protein] reductase beta subunit: Cbr4.
(3R)-3-Hydroxyoctanoyl-[acyl-carrier protein] => trans-Oct-2-enoyl-[acp]. (3R)-3-Hydroxyoctanoyl-[acyl-carrier protein] <=> trans-Oct-2-enoyl-[acp] + H2O (R04537, EC 4.2.1.-). Catalysed by 3-hydroxyacyl-thioester dehydratase, animal type: Htd2.
trans-Oct-2-enoyl-[acp] => Octanoyl-[acp]. Octanoyl-[acp] + NADP+ <=> trans-Oct-2-enoyl-[acp] + NADPH + H+ (R04959, EC 1.3.1.-). Catalysed by mitochondrial enoyl-[acyl-carrier protein] reductase / trans-2-enoyl-CoA reductase: Mecr.
Octanoyl-[acp] + Malonyl-[acyl-carrier protein] => 3-Oxodecanoyl-[acp]. Octanoyl-[acp] + Malonyl-[acyl-carrier protein] <=> 3-Oxodecanoyl-[acp] + CO2 + Acyl-carrier protein (R04960, EC 2.3.1.179). Catalysed by 3-oxoacyl-[acyl-carrier-protein] synthase II: Oxsm.
3-Oxodecanoyl-[acp] => (3R)-3-Hydroxydecanoyl-[acyl-carrier protein]. (3R)-3-Hydroxydecanoyl-[acyl-carrier protein] + NADP+ <=> 3-Oxodecanoyl-[acp] + NADPH (R04534, EC 1.1.1.-). Catalysed by carbonyl reductase 4 / 3-oxoacyl-[acyl-carrier protein] reductase beta subunit: Cbr4.
(3R)-3-Hydroxydecanoyl-[acyl-carrier protein] => trans-Dec-2-enoyl-[acp]. (3R)-3-Hydroxydecanoyl-[acyl-carrier protein] <=> trans-Dec-2-enoyl-[acp] + H2O (R04535, EC 4.2.1.-). Catalysed by 3-hydroxyacyl-thioester dehydratase, animal type: Htd2.
trans-Dec-2-enoyl-[acp] => Decanoyl-[acp]. Decanoyl-[acp] + NADP+ <=> trans-Dec-2-enoyl-[acp] + NADPH + H+ (R04962, EC 1.3.1.-). Catalysed by mitochondrial enoyl-[acyl-carrier protein] reductase / trans-2-enoyl-CoA reductase: Mecr.
Decanoyl-[acp] + Malonyl-[acyl-carrier protein] => 3-Oxododecanoyl-[acp]. Decanoyl-[acp] + Malonyl-[acyl-carrier protein] <=> 3-Oxododecanoyl-[acp] + CO2 + Acyl-carrier protein (R04963, EC 2.3.1.179). Catalysed by 3-oxoacyl-[acyl-carrier-protein] synthase II: Oxsm.
3-Oxododecanoyl-[acp] => (3R)-3-Hydroxydodecanoyl-[acyl-carrier protein]. (3R)-3-Hydroxydodecanoyl-[acyl-carrier protein] + NADP+ <=> 3-Oxododecanoyl-[acp] + NADPH + H+ (R04964, EC 1.1.1.-). Catalysed by carbonyl reductase 4 / 3-oxoacyl-[acyl-carrier protein] reductase beta subunit: Cbr4.
(3R)-3-Hydroxydodecanoyl-[acyl-carrier protein] => trans-Dodec-2-enoyl-[acp]. (3R)-3-Hydroxydodecanoyl-[acyl-carrier protein] <=> trans-Dodec-2-enoyl-[acp] + H2O (R04965, EC 4.2.1.-). Catalysed by 3-hydroxyacyl-thioester dehydratase, animal type: Htd2.
trans-Dodec-2-enoyl-[acp] => Dodecanoyl-[acyl-carrier protein]. Dodecanoyl-[acyl-carrier protein] + NADP+ <=> trans-Dodec-2-enoyl-[acp] + NADPH + H+ (R04725, EC 1.3.1.-). Catalysed by mitochondrial enoyl-[acyl-carrier protein] reductase / trans-2-enoyl-CoA reductase: Mecr.
Dodecanoyl-[acyl-carrier protein] + Malonyl-[acyl-carrier protein] => 3-Oxotetradecanoyl-[acp]. Dodecanoyl-[acyl-carrier protein] + Malonyl-[acyl-carrier protein] <=> 3-Oxotetradecanoyl-[acp] + CO2 + Acyl-carrier protein (R04726, EC 2.3.1.179). Catalysed by 3-oxoacyl-[acyl-carrier-protein] synthase II: Oxsm.
3-Oxotetradecanoyl-[acp] => (3R)-3-Hydroxytetradecanoyl-[acyl-carrier protein]. (3R)-3-Hydroxytetradecanoyl-[acyl-carrier protein] + NADP+ <=> 3-Oxotetradecanoyl-[acp] + NADPH + H+ (R04566, EC 1.1.1.-). Catalysed by carbonyl reductase 4 / 3-oxoacyl-[acyl-carrier protein] reductase beta subunit: Cbr4.
(3R)-3-Hydroxytetradecanoyl-[acyl-carrier protein] => trans-Tetradec-2-enoyl-[acp]. (3R)-3-Hydroxytetradecanoyl-[acyl-carrier protein] <=> trans-Tetradec-2-enoyl-[acp] + H2O (R04568, EC 4.2.1.-). Catalysed by 3-hydroxyacyl-thioester dehydratase, animal type: Htd2.
trans-Tetradec-2-enoyl-[acp] => Tetradecanoyl-[acp]. Tetradecanoyl-[acp] + NADP+ <=> trans-Tetradec-2-enoyl-[acp] + NADPH + H+ (R04967, EC 1.3.1.-). Catalysed by mitochondrial enoyl-[acyl-carrier protein] reductase / trans-2-enoyl-CoA reductase: Mecr.
Tetradecanoyl-[acp] + Malonyl-[acyl-carrier protein] => 3-Oxohexadecanoyl-[acp]. Tetradecanoyl-[acp] + Malonyl-[acyl-carrier protein] <=> 3-Oxohexadecanoyl-[acp] + CO2 + Acyl-carrier protein (R04968, EC 2.3.1.179). Catalysed by 3-oxoacyl-[acyl-carrier-protein] synthase II: Oxsm.
3-Oxohexadecanoyl-[acp] => (3R)-3-Hydroxypalmitoyl-[acyl-carrier protein]. (3R)-3-Hydroxypalmitoyl-[acyl-carrier protein] + NADP+ <=> 3-Oxohexadecanoyl-[acp] + NADPH + H+ (R04543, EC 1.1.1.-). Catalysed by carbonyl reductase 4 / 3-oxoacyl-[acyl-carrier protein] reductase beta subunit: Cbr4.
(3R)-3-Hydroxypalmitoyl-[acyl-carrier protein] => trans-Hexadec-2-enoyl-[acp]. (3R)-3-Hydroxypalmitoyl-[acyl-carrier protein] <=> trans-Hexadec-2-enoyl-[acp] + H2O (R04544, EC 4.2.1.-). Catalysed by 3-hydroxyacyl-thioester dehydratase, animal type: Htd2.
trans-Hexadec-2-enoyl-[acp] => Hexadecanoyl-[acp]. Hexadecanoyl-[acp] + NADP+ <=> trans-Hexadec-2-enoyl-[acp] + NADPH + H+ (R04970, EC 1.3.1.-). Catalysed by mitochondrial enoyl-[acyl-carrier protein] reductase / trans-2-enoyl-CoA reductase: Mecr.
Hexadecanoic acid => Palmitoyl-CoA. ATP + Hexadecanoic acid + CoA <=> AMP + Palmitoyl-CoA + Diphosphate (R01280, EC 6.2.1.3). Catalysed by long-chain-fatty-acid---CoA ligase: Acsl1 (125339646), Acsl6 (125342052), Acsl4 (125343258), Acsl5 (125346058), Acsl3 (125350256).
Hexadecanoyl-[acp] => 3-Oxostearoyl-[acp]. Hexadecanoyl-[acp] + Malonyl-[acyl-carrier protein] <=> 3-Oxostearoyl-[acp] + Acyl-carrier protein + CO2 (R07762, EC 2.3.1.179, 2.3.1.199). Catalysed by 3-oxoacyl-[acyl-carrier-protein] synthase II: Oxsm; elongation of very long chain fatty acids protein 6: Elovl6 (125341379).
Palmitoyl-CoA => Hexadecanoic acid. Palmitoyl-CoA + H2O <=> CoA + Hexadecanoic acid (R01274, EC 3.1.2.22). Catalysed by palmitoyl-protein thioesterase: Ppt2 (125352738), Ppt1 (125354973).
Palmitoyl-CoA => 3-Oxostearoyl-CoA. Malonyl-CoA + Palmitoyl-CoA <=> 3-Oxostearoyl-CoA + CoA + CO2 (R07758, EC 2.3.1.199). Catalysed by elongation of very long chain fatty acids protein 6: Elovl6.
3-Oxostearoyl-CoA => 3-Hydroxyoctadecanoyl-CoA. 3-Oxostearoyl-CoA + NADPH + H+ <=> 3-Hydroxyoctadecanoyl-CoA + NADP+ (R07759, EC 1.1.1.330). Catalysed by 17beta-estradiol 17-dehydrogenase / very-long-chain 3-oxoacyl-CoA reductase: Hsd17b12 (125361834).
3-Hydroxyoctadecanoyl-CoA => (2E)-Octadecenoyl-CoA. 3-Hydroxyoctadecanoyl-CoA <=> (2E)-Octadecenoyl-CoA + H2O (R07760, EC 4.2.1.134). Catalysed by very-long-chain (3R)-3-hydroxyacyl-CoA dehydratase: Hacd3 (125340520), Hacd2 (125351781), Hacd4 (125360152), Hacd1 (125367149).
(2E)-Octadecenoyl-CoA => Stearoyl-CoA. (2E)-Octadecenoyl-CoA + NADPH + H+ <=> Stearoyl-CoA + NADP+ (R07761, EC 1.3.1.93). Catalysed by very-long-chain enoyl-CoA reductase: Tecr (125348799).
Linoleoyl-CoA => gamma-Linolenoyl-CoA. Linoleoyl-CoA + 2 Ferrocytochrome b5 + Oxygen + 2 H+ <=> gamma-Linolenoyl-CoA + 2 Ferricytochrome b5 + 2 H2O (R03814, EC 1.14.19.3). Catalysed by acyl-CoA 6-desaturase (Delta-6 desaturase): Fads2 (125362342).
(9Z,12Z,15Z)-Octadecatrienoyl-CoA => (6Z,9Z,12Z,15Z)-Octadecatetraenoyl-CoA. (9Z,12Z,15Z)-Octadecatrienoyl-CoA + 2 Ferrocytochrome b5 + Oxygen + 2 H+ <=> (6Z,9Z,12Z,15Z)-Octadecatetraenoyl-CoA + 2 Ferricytochrome b5 + 2 H2O (R07933, EC 1.14.19.3). Catalysed by acyl-CoA 6-desaturase (Delta-6 desaturase): Fads2.
Oleoyl-CoA => (6Z,9Z)-Octadecadienoyl-CoA. Oleoyl-CoA + 2 Ferrocytochrome b5 + Oxygen + 2 H+ <=> (6Z,9Z)-Octadecadienoyl-CoA + 2 Ferricytochrome b5 + 2 H2O (R12167, EC 1.14.19.3). Catalysed by acyl-CoA 6-desaturase (Delta-6 desaturase): Fads2.
L-Palmitoylcarnitine => Palmitoyl-CoA. Palmitoyl-CoA + L-Carnitine <=> CoA + L-Palmitoylcarnitine (R01923, EC 2.3.1.21). Catalysed by carnitine O-palmitoyltransferase 1, liver isoform: Cpt1a (125361312); carnitine O-palmitoyltransferase 2: Cpt2 (125355174); carnitine O-palmitoyltransferase 1, muscle isoform: Cpt1b (125356794); carnitine O-palmitoyltransferase 1, brain isoform: Cpt1c (125368540).
(9Z,12Z,15Z,18Z,21Z)-Tetracosapentaenoyl-CoA => (6Z,9Z,12Z,15Z,18Z,21Z)-Tetracosahexaenoyl-CoA. (9Z,12Z,15Z,18Z,21Z)-Tetracosapentaenoyl-CoA + 2 Ferrocytochrome b5 + Oxygen + 2 H+ <=> (6Z,9Z,12Z,15Z,18Z,21Z)-Tetracosahexaenoyl-CoA + 2 Ferricytochrome b5 + 2 H2O (R11110, EC 1.14.19.3). Catalysed by acyl-CoA 6-desaturase (Delta-6 desaturase): Fads2.
(9Z,12Z,15Z,18Z)-Tetracosatetraenoyl-CoA => (6Z,9Z,12Z,15Z,18Z)-Tetracosapentaenoyl-CoA. (9Z,12Z,15Z,18Z)-Tetracosatetraenoyl-CoA + 2 Ferrocytochrome b5 + Oxygen + 2 H+ <=> (6Z,9Z,12Z,15Z,18Z)-Tetracosapentaenoyl-CoA + 2 Ferricytochrome b5 + 2 H2O (R11111, EC 1.14.19.3). Catalysed by acyl-CoA 6-desaturase (Delta-6 desaturase): Fads2.
Icosenoyl-CoA => (8Z,11Z)-Icosadienoyl-CoA. Icosenoyl-CoA + 2 Ferrocytochrome b5 + Oxygen + 2 H+ <=> (8Z,11Z)-Icosadienoyl-CoA + 2 Ferricytochrome b5 + 2 H2O (R12168, EC 1.14.19.3). Catalysed by acyl-CoA 6-desaturase (Delta-6 desaturase): Fads2.
(8Z,11Z)-Icosadienoyl-CoA => (5Z,8Z,11Z)-Icosatrienoyl-CoA. (8Z,11Z)-Icosadienoyl-CoA + 2 Ferrocytochrome b5 + Oxygen + 2 H+ <=> (5Z,8Z,11Z)-Icosatrienoyl-CoA + 2 Ferricytochrome b5 + 2 H2O (R12169, EC 1.14.19.44). Catalysed by acyl-CoA (8-3)-desaturase (Delta-5 desaturase): Fads1 (125362341).
(11Z,14Z,17Z)-Icosatrienoyl-CoA => (8Z,11Z,14Z,17Z)-Icosatetraenoyl-CoA. (11Z,14Z,17Z)-Icosatrienoyl-CoA + 2 Ferrocytochrome b5 + Oxygen + 2 H+ <=> (8Z,11Z,14Z,17Z)-Icosatetraenoyl-CoA + 2 Ferricytochrome b5 + 2 H2O (R12170, EC 1.14.19.3). Catalysed by acyl-CoA 6-desaturase (Delta-6 desaturase): Fads2.
(8Z,11Z,14Z,17Z)-Icosatetraenoyl-CoA => (5Z,8Z,11Z,14Z,17Z)-Icosapentaenoyl-CoA. (8Z,11Z,14Z,17Z)-Icosatetraenoyl-CoA + 2 Ferrocytochrome b5 + Oxygen + 2 H+ <=> (5Z,8Z,11Z,14Z,17Z)-Icosapentaenoyl-CoA + 2 Ferricytochrome b5 + 2 H2O (R11060, EC 1.14.19.44). Catalysed by acyl-CoA (8-3)-desaturase (Delta-5 desaturase): Fads1.
(11Z,14Z)-Icosadienoyl-CoA => 8,11,14-Eicosatrienoyl-CoA. (11Z,14Z)-Icosadienoyl-CoA + 2 Ferrocytochrome b5 + Oxygen + 2 H+ <=> 8,11,14-Eicosatrienoyl-CoA + 2 Ferricytochrome b5 + 2 H2O (R12171, EC 1.14.19.3). Catalysed by acyl-CoA 6-desaturase (Delta-6 desaturase): Fads2.
8,11,14-Eicosatrienoyl-CoA => Arachidonyl-CoA. 8,11,14-Eicosatrienoyl-CoA + 2 Ferrocytochrome b5 + Oxygen + 2 H+ <=> Arachidonyl-CoA + 2 Ferricytochrome b5 + 2 H2O (R11059, EC 1.14.19.44). Catalysed by acyl-CoA (8-3)-desaturase (Delta-5 desaturase): Fads1.
Malonate => Malonyl-CoA. ATP + Malonate + CoA <=> AMP + Diphosphate + Malonyl-CoA (R12300, EC 6.2.1.76, 6.2.1.-). Catalysed by malonyl-CoA/methylmalonyl-CoA synthetase: 125358078.

[Other genes on the map]
Elovl2 (125352258): elongation of very long chain fatty acids protein 2 [K10205; EC 2.3.1.199]
Elovl1 (125355031): elongation of very long chain fatty acids protein 1 [K10247; EC 2.3.1.199]
Elovl3 (125342794): elongation of very long chain fatty acids protein 3 [K10248; EC 2.3.1.199]
Elovl4 (125357629): elongation of very long chain fatty acids protein 4 [K10249; EC 2.3.1.199]
Elovl7 (125367843): elongation of very long chain fatty acids protein 7 [K10250; EC 2.3.1.199]
Hsd17b8 (125352714): 17beta-estradiol 17-dehydrogenase / 3alpha(17beta)-hydroxysteroid dehydrogenase (NAD+) / 3-oxoacyl-[acyl-carrier protein] reductase alpha subunit [K13370; EC 1.1.1.62, 1.1.1.239]

Name of this pathway: Fatty acid metabolism - Perognathus longimembris pacificus (Pacific pocket mouse)
KEGG pathway plop01212
Class: Pathway map

[Modules complete in this genome]
beta-Oxidation, acyl-CoA synthesis (M00086)
Fatty acid elongation in endoplasmic reticulum (M00415)
Fatty acid elongation in mitochondria (M00085)
beta-Oxidation (M00087)
beta-Oxidation, peroxisome, VLCFA (M00861)
Fatty acid biosynthesis in mitochondria, animals (M00873)
